One subsystem of . (ModelSEED/MicrobiomeNotebooks), a genome-scale metabolic model of Blautia sp. KLE 1732: 11 reactions and 11 genes.
The model file names no subsystems; reactions are grouped by the subsystem or pathway that their identifiers have in BiGG, VMH, KEGG or MetaCyc, so a group may be only a fragment of its pathway.

- 2-Oxoglutarate + L-histidinol-phosphate <-> L-Glutamate + imidazole acetol-phosphate in the cytosol. 5-Amino-2-oxopentanoate:2-oxoglutarate aminotransferase (EC 2.6.1.9), encoded by BOCJFA_15645.
- ATP + PRPP -> PPi + H+ + Phosphoribosyl-ATP in the cytosol. 1-(5-phospho-D-ribosyl)-ATP:diphosphate phospho-alpha-D-ribosyl-transferase (EC 2.4.2.17), encoded by BOCJFA_09590 or BOCJFA_09595 or BOCJFA_09590.
- H2O + Phosphoribosyl-ATP -> PPi + 2 H+ + Phosphoribosyl-AMP in the cytosol. Phosphoribosyl-ATP pyrophosphohydrolase (EC 3.6.1.31), encoded by BOCJFA_09575.
- H2O + Phosphoribosyl-AMP <-> phosphoribosylformiminoaicar-phosphate in the cytosol. 1-(5-phospho-D-ribosyl)-AMP 1,6-hydrolase (EC 3.5.4.19), encoded by BOCJFA_09575.
- H+ + phosphoribosylformiminoaicar-phosphate <-> phosphoribulosylformimino-AICAR-phosphate in the cytosol. N-(5'-Phospho-D-ribosylformimino)-5-amino-1- (5''-phospho-D-ribosyl)-4-imidazolecarboxamide ketol-isomerase (EC 5.3.1.16), encoded by BOCJFA_16065.
- L-Glutamine + phosphoribulosylformimino-AICAR-phosphate -> L-Glutamate + 2 H+ + D-erythro-imidazol-glycerol-phosphate + AICAR in the cytosol. Imidazole-glycerol-3-phosphate synthase (EC 2.4.2.-, 4.1.3.-, 4.3.2.10), encoded by BOCJFA_13710 and BOCJFA_13710 and BOCJFA_13715.
- D-erythro-imidazol-glycerol-phosphate -> H2O + imidazole acetol-phosphate in the cytosol. D-erythro-1-(Imidazol-4-yl)glycerol 3-phosphate hydro-lyase (EC 4.2.1.19), encoded by BOCJFA_09580.
- H2O + L-histidinol-phosphate -> Phosphate + L-Histidinol in the cytosol. L-Histidinol-phosphate phosphohydrolase (EC 3.1.3.15), encoded by BOCJFA_13625.
- NAD + L-Histidinol <-> NADH + H+ + L-Histidinal in the cytosol. L-Histidinol:NAD+ oxidoreductase (EC 1.1.1.23), encoded by BOCJFA_09585.
- H2O + NAD + L-Histidinal -> NADH + 2 H+ + L-Histidine in the cytosol. L-Histidinal:NAD+ oxidoreductase (EC 1.1.1.23), encoded by BOCJFA_09585.
- H2O + NAD + Imidazole acetaldehyde -> NADH + 2 H+ + 4-Imidazoleacetate in the cytosol. Imidazole acetaldehyde:NAD+ oxidoreductase (EC 1.2.1.3), encoded by BOCJFA_04800.

Subsystem: Histidine metabolism